Organism: Mus musculus
Category: Metabolic
Propagated by homology from PW022519

Steps
1. NADH + Dihydroxyacetone phosphate + Hydrogen Ion => NAD + Glycerol 3-phosphate; catalysed by Glycerol-3-phosphate dehydrogenase [NAD(+)], cytoplasmic (Gpd1)
2. Palmitoleyl-CoA + Glycerol 3-phosphate => Coenzyme A + LPA(16:1(9Z)/0:0); catalysed by Glycerol-3-phosphate acyltransferase 1, mitochondrial (Gpam)
3. Transport: LPA(16:1(9Z)/0:0) [Mitochondrial Outer Membrane] => LPA(16:1(9Z)/0:0) [Endoplasmic Reticulum Membrane]
4. Clupanodonoyl-CoA + LPA(16:1(9Z)/0:0) => Coenzyme A + PA(16:1(9Z)/22:5(7Z,10Z,13Z,16Z,19Z)); catalysed by 1-acyl-sn-glycerol-3-phosphate acyltransferase beta (Agpat2)
5. Water + PA(16:1(9Z)/22:5(7Z,10Z,13Z,16Z,19Z)) => DG(16:1(9Z)/22:5(7Z,10Z,13Z,16Z,19Z)/0:0) + Phosphate; catalysed by Phosphatidate phosphatase LPIN1 (Lpin1)
6. Clupanodonoyl-CoA + DG(16:1(9Z)/22:5(7Z,10Z,13Z,16Z,19Z)/0:0) => Coenzyme A + TG(16:1(9Z)/22:5(7Z,10Z,13Z,16Z,19Z)/22:5(7Z,10Z,13Z,16Z,19Z)); catalysed by Diacylglycerol O-acyltransferase 1 (Dgat1)

Linked pathways
Glycolysis via Dihydroxyacetone phosphate

Proteins
Diacylglycerol O-acyltransferase 1 (Dgat1, Q9Z2A7); Glycerol-3-phosphate acyltransferase 1, mitochondrial (Gpam, Q61586); Phosphatidate phosphatase LPIN1 (Lpin1, Q91ZP3); 1-acyl-sn-glycerol-3-phosphate acyltransferase beta (Agpat2, Q8K3K7); Glycerol-3-phosphate dehydrogenase [NAD(+)], cytoplasmic (Gpd1, P13707)

Metabolites
Clupanodonoyl-CoA; Coenzyme A; DG(16:1(9Z)/22:5(7Z,10Z,13Z,16Z,19Z)/0:0); Dihydroxyacetone phosphate; Glycerol 3-phosphate; Hydrogen Ion; LPA(16:1(9Z)/0:0); NAD; NADH; PA(16:1(9Z)/22:5(7Z,10Z,13Z,16Z,19Z)); Palmitoleyl-CoA; Phosphate; TG(16:1(9Z)/22:5(7Z,10Z,13Z,16Z,19Z)/22:5(7Z,10Z,13Z,16Z,19Z)); Water

Summary
A triglyceride (TG, triacylglycerol, TAG, or triacylglyceride) is an ester derived from glycerol and three fatty acids. Triglycerides are the main constituents of body fat in humans and other animals, as well as vegetable fat. They are also present in the blood to enable the bidirectional transference of adipose fat and blood glucose from the liver, and are a major component of human skin oils (Wikipedia). De novo biosynthesis of triglycerides is also known as the phosphatidic acid pathway, and it is mainly associated with the liver and adipose tissue. All membrane-localized enzymes are coloured dark green in the image. First, dihydroxyacetone phosphate (or glycerone phosphate) from glycolysis is used by the cytosolic enzyme glycerol-3-phosphate dehydrogenase [NAD(+)] to synthesize sn-glycerol 3-phosphate. Second, the mitochondrial outer membrane enzyme glycerol-3-phosphate acyltransferase esterifies an acyl-group to the sn-1 position of sn-glycerol 3-phosphate to form 1-acyl-sn-glycerol 3-phosphate (lysophosphatidic acid or LPA). The next three steps are localized to the endoplasmic reticulum membrane. The enzyme 1-acyl-sn-glycerol-3-phosphate acyltransferase converts LPA into phosphatidic acid (1,2-diacyl-sn-glycerol 3-phosphate) by esterifying an acyl-group to the sn-2 position of the glycerol backbone. Next, magnesium-dependent phosphatidate phosphatase catalyzes the conversion of phosphatidic acid into diacylglycerol. Last, the enzyme diacylglycerol O-acyltransferase synthesizes triacylglycerol from diacylglycerol and a fatty acyl-CoA.

References
PMID 8944226

Pathway: De Novo Triacylglycerol Biosynthesis TG(16:1(9Z)/22:5(7Z,10Z,13Z,16Z,19Z)/22:5(7Z,10Z,13Z,16Z,19Z)) (SMP0065787, PW066797)